One subsystem of AGORA2 Staphylococcus caprae C87, a genome-scale metabolic model of Staphylococcus caprae C87, version 2.01: 6 reactions and 9 genes.

- N(2)-acetyl-L-ornithine + H2O ⇌ Acetate + Ornithine in the cytosol. Acetylornithine deacetylase, reversible (EC 3.5.1.14, 3.5.1.16), encoded by 435838.3.462_16.peg.
- L-citrulline + H2O + 2 H+ ⇌ CO2 + Ammonium + Ornithine in the cytosol. L Citrulline N5 carbamoyldihydrolase, encoded by g.1456.peg.515 or g.1456.peg.230.
- Carbamoyl phosphate + Ornithine ⇌ L-citrulline + H+ + phosphate in the cytosol. ornithine carbamoyltransferase (EC 2.1.3.3), encoded by 435838.3.2230_21.peg or 435838.3.2231_21.peg or 435838.3.2377_21.peg or 435838.3.259_21.peg.
- H+ + Ornithine → CO2 + Putrescine in the cytosol. Ornithine Decarboxylase (EC 4.1.1.17), encoded by g.1456.peg.2398.
- L-arginine + H2O → Ornithine + Urea in the cytosol. Arginase (EC 3.5.3.1), encoded by g.1456.peg.547.
- L-Glutamate 5-semialdehyde → 1-Pyrroline-5-carboxylate + H2O + H+ in the cytosol. L-Glutamate 5-Semialdehyde Dehydratase (Spontaneous), no gene assigned.

Genes: 435838.3.462_16.peg, g.1456.peg.547, g.1456.peg.515, g.1456.peg.230, 435838.3.2230_21.peg, 435838.3.2231_21.peg, 435838.3.2377_21.peg, 435838.3.259_21.peg, g.1456.peg.2398

Subsystem: Urea cycle